Carbon fixation in photosynthetic organisms in Microcystis aeruginosa PCC 9809
Subsystem of Microcystis_aeruginosa_PCC_9809_net_KBase_model (jackmeersman/ComputationalBiologyResearch), a genome-scale metabolic model of Microcystis aeruginosa PCC 9809. It holds 6 reactions and 8 genes.
The model file names no subsystems; reactions are grouped by the subsystem or pathway that their identifiers have in BiGG, VMH, KEGG or MetaCyc, so a group may be only a fragment of its pathway.

1. ATP:D-ribulose-5-phosphate 1-phosphotransferase (rxn01111_c0), EC 2.7.1.19
   ATP + D-Ribulose5-phosphate <=> ADP + H+ + D-Ribulose 1,5-bisphosphate  (cytosol_0)
   Genes: kb|g.24956.CDS.2214

2. 3 phospho D glycerate carboxy lyase dimerizing D ribulose 1 5 bisphosphate forming (rxn00018_c0), EC 4.1.1.39
   H2O + CO2 + D-Ribulose 1,5-bisphosphate <=> 2 H+ + 2 3-Phosphoglycerate  (cytosol_0)
   Genes: ((kb|g.24956.CDS.2994)) or ((kb|g.24956.CDS.2724))

3. Sedoheptulose 1,7-bisphosphate D-glyceraldehyde-3-phosphate-lyase (rxn01334_c0), EC 4.1.2.-, 4.1.2.13
   Sedoheptulose 1,7-bisphosphate <=> Glycerone-phosphate + D-Erythrose4-phosphate  (cytosol_0)
   Genes: kb|g.24956.CDS.3514

4. D Fructose 6 phosphate D glyceraldehyde 3 phosphate glycolaldehyde transferase (rxn00785_c0), EC 2.2.1.1
   D-fructose-6-phosphate + Glyceraldehyde3-phosphate <=> D-Xylulose5-phosphate + D-Erythrose4-phosphate  (cytosol_0)
   Genes: kb|g.24956.CDS.3071 or kb|g.24956.CDS.2811

5. Sedoheptulose 1,7-bisphosphate 1-phosphohydrolase (rxn01345_c0), EC 3.1.3.11, 3.1.3.37
   H2O + Sedoheptulose 1,7-bisphosphate => Phosphate + Sedoheptulose7-phosphate  (cytosol_0)
   Genes: kb|g.24956.CDS.3101

6. D fructose 6 phosphate D erythrose 4 phosphate lyase adding phosphate acetyl phosphate forming (rxn00548_c0), EC 4.1.2.22
   Phosphate + D-fructose-6-phosphate => H2O + Acetylphosphate + D-Erythrose4-phosphate  (cytosol_0)
   Genes: kb|g.24956.CDS.3822